One subsystem of Clostridioides difficile 630_GCF_000009205.2.seed (wupeng1998/PEAR), a genome-scale metabolic model of Clostridioides difficile 630: 13 reactions and 13 genes.
The model file names no subsystems; reactions are grouped by the subsystem or pathway that their identifiers have in BiGG, VMH, KEGG or MetaCyc, so a group may be only a fragment of its pathway.

1. N-Succinyl-LL-2,6-diaminoheptanedioate amidohydrolase, EC 3.5.1.18
   H2O + N-Succinyl-L-2,6-diaminopimelate ⇌ Succinate + LL-2,6-Diaminopimelate  (cytosol)
   Genes: WP_011860644.1 or WP_003435936.1

2. LL-2,6-Diaminoheptanedioate 2-epimerase, EC 5.1.1.7
   LL-2,6-Diaminopimelate ⇌ meso-2,6-Diaminopimelate  (cytosol)
   Genes: WP_009897787.1

3. UDP-N-acetylmuramoyl-L-alanyl-D-glutamate:(L)-meso-2,6-diaminoheptanedioate gamma-ligase (ADP-forming), EC 6.3.2.13
   ATP + meso-2,6-Diaminopimelate + UDP-N-acetylmuramoyl-L-alanyl-D-glutamate → ADP + Phosphate + H+ + UDP-N-acetylmuramoyl-L-alanyl-D-gamma-glutamyl-meso-2-6-diaminopimelate  (cytosol)
   Genes: WP_011861629.1

4. UDP-N-acetylmuramoyl-L-alanyl-D-glutamyl-meso-2,6-diaminoheptanedioate:D-alanyl-D-alanine ligase(ADP-forming), EC 6.3.2.10, 6.3.2.15
   ATP + Ala-Ala + UDP-N-acetylmuramoyl-L-alanyl-D-gamma-glutamyl-meso-2-6-diaminopimelate → ADP + Phosphate + H+ + UDP-N-acetylmuramoyl-L-alanyl-D-glutamyl-6-carboxy-L-lysyl-D-alanyl- D-alanine  (cytosol)
   Genes: WP_011861626.1

5. meso-2,6-diaminoheptanedioate carboxy-lyase (L-lysine-forming), EC 4.1.1.20
   H+ + meso-2,6-Diaminopimelate → CO2 + L-Lysine  (cytosol)
   Genes: WP_009902969.1 or WP_011861341.1

6. L-aspartate-4-semialdehyde hydro-lyase [adding pyruvate and cyclizing; (2S,4S)-4-hydroxy-2,3,4,5-tetrahydrodipicolinate-forming], EC 4.3.3.7
   Pyruvate + L-Aspartate4-semialdehyde ⇌ H2O + H+ + (2S,4S)-4-Hydroxy-2,3,4,5-tetrahydrodipicolinate  (cytosol)
   Genes: WP_003435760.1 or dapA or dapA or KNZ77_RS14805

7. 2,3,4,5-tetrahydrodipicolinate:NADP+ 4-oxidoreductase
   H2O + NADP + tetrahydrodipicolinate ⇌ NADPH + H+ + (2S,4S)-4-Hydroxy-2,3,4,5-tetrahydrodipicolinate  (cytosol)
   Genes: dapB or WP_011861884.1

8. 2,3,4,5-tetrahydrodipicolinate:NAD+ 4-oxidoreductase, EC 1.17.1.8
   H2O + NAD + tetrahydrodipicolinate ⇌ NADH + H+ + (2S,4S)-4-Hydroxy-2,3,4,5-tetrahydrodipicolinate  (cytosol)
   Genes: dapB or WP_011861884.1

9. rxn03012, EC 3.5.99.-
   L-2-Amino-6-oxopimelate → H2O + H+ + tetrahydrodipicolinate  (cytosol)

10. Acetyl-CoA:L-2,3,4,5-tetrahydrodipicolinate N2-acetyltransferase, EC 2.3.1.89
   H2O + Acetyl-CoA + tetrahydrodipicolinate → CoA + L-2-Acetamido-6-oxopimelate  (cytosol)
   Genes: dapD

11. Acetyl-L,L-diaminopimelate aminotransferase, EC 2.6.1.-
   L-Glutamate + L-2-Acetamido-6-oxopimelate → N-acetyl-LL-2,6-diaminopimelate + 2-Oxoglutarate  (cytosol)

12. N6-Acetyl-LL-2,6-diaminoheptanedioate amidohydrolase, EC 3.5.1.47
   H2O + N-acetyl-LL-2,6-diaminopimelate → Acetate + LL-2,6-Diaminopimelate  (cytosol)

13. 2,3,4,5-Tetrahydrodipicolinate:NADP+ oxidoreductase, EC 1.3.1.26
   NADP + tetrahydrodipicolinate ⇌ NADPH + H+ + Dihydrodipicolinate  (cytosol)
   Genes: dapB or WP_011861884.1

Genes: dapD, WP_009897787.1, WP_011861629.1, WP_009902969.1, WP_011861341.1, WP_011861626.1, dapB, WP_011861884.1, WP_011860644.1, WP_003435936.1, WP_003435760.1, dapA, KNZ77_RS14805

Subsystem: Lysine biosynthesis